One subsystem of KBase model GCF_000023585.1, a genome-scale metabolic model of Paenibacillus sp. JDR-2: 14 reactions and 20 genes.
The model file names no subsystems; reactions are grouped by the subsystem or pathway that their identifiers have in BiGG, VMH, KEGG or MetaCyc, so a group may be only a fragment of its pathway.

- ATP + D-Ribulose ⇌ ADP + H+ + D-Ribulose5-phosphate in the cytosol. ATP:D-ribulose 5-phosphotransferase (EC 2.7.1.16, 2.7.1.47), encoded by PJDR2_RS21200.
- Xylose ⇌ D-Lyxulose in the cytosol. D-xylose aldose-ketose-isomerase (EC 5.3.1.5), encoded by PJDR2_RS25935.
- ATP + D-Lyxulose ⇌ ADP + H+ + D-Xylulose5-phosphate in the cytosol. ATP:D-xylulose 5-phosphotransferase (EC 2.7.1.17), encoded by PJDR2_RS30980 and PJDR2_RS09420 and PJDR2_RS25930 and PJDR2_RS09710.
- L-ribulose-5-phosphate ⇌ D-Xylulose5-phosphate in the cytosol. L-ribulose-5-phosphate 4-epimerase (EC 5.1.3.4), encoded by PJDR2_RS21190.
- UTP + Glucose-1-phosphate ⇌ PPi + UDP-glucose in the cytosol. UTP:alpha-D-glucose-1-phosphate uridylyltransferase (EC 2.7.7.9), encoded by PJDR2_RS06395 and PJDR2_RS01980 and PJDR2_RS02165 and PJDR2_RS04070.
- D-Galacturonate ⇌ D-Tagaturonate in the cytosol. D-Galacturonate aldose-ketose-isomerase (EC 5.3.1.12), encoded by PJDR2_RS14795.
- NAD + D-Altronate ⇌ NADH + H+ + D-Tagaturonate in the cytosol. D-Altronate:NAD+ 3-oxidoreductase (EC 1.1.1.58), encoded by PJDR2_RS14800.
- ATP + L-Lyxulose ⇌ ADP + H+ + L-Xylulose 1-phosphate in the cytosol. ATP:L-xylulose 1-phosphotransferase (EC 2.7.1.5), encoded by PJDR2_RS17835 and PJDR2_RS07035.
- NAD + D-Mannonate ⇌ NADH + H+ + D-Fructuronate in the cytosol. D-Mannonate:NAD+ 5-oxidoreductase (EC 1.1.1.57), encoded by PJDR2_RS01830.
- Glucuronate ⇌ D-Fructuronate in the cytosol. D-glucuronate aldose-ketose-isomerase (EC 5.3.1.12), encoded by PJDR2_RS14795.
- NADP + L-Lyxitol ⇌ NADPH + H+ + L-Arabinose in the cytosol. L-Arabitol:NADP+ 1-oxidoreductase (EC 1.1.1.21), encoded by PJDR2_RS01765.
- L-Arabinose ⇌ L-Ribulose in the cytosol. L-Arabinose aldose-ketose-isomerase (EC 5.3.1.4), encoded by PJDR2_RS12705.
- ATP + L-Ribulose ⇌ ADP + H+ + L-ribulose-5-phosphate in the cytosol. ATP:L-ribulose 5-phosphotransferase (EC 2.7.1.16), encoded by PJDR2_RS21200.
- D-Mannonate → H2O + 2-keto-3-deoxygluconate in the cytosol. D-mannonate hydro-lyase (EC 4.2.1.8), encoded by PJDR2_RS01825 and PJDR2_RS21240.

Genes: PJDR2_RS30980, PJDR2_RS09420, PJDR2_RS25930, PJDR2_RS09710, PJDR2_RS21190, PJDR2_RS21200, PJDR2_RS12705, PJDR2_RS25935, PJDR2_RS06395, PJDR2_RS01980, PJDR2_RS02165, PJDR2_RS04070, PJDR2_RS14795, PJDR2_RS14800, PJDR2_RS17835, PJDR2_RS07035, PJDR2_RS01830, PJDR2_RS01765, PJDR2_RS01825, PJDR2_RS21240

Subsystem: Pentose and glucuronate interconversions